One subsystem of E. coli pyk5h (JBEI/jqmm), a genome-scale metabolic model of Escherichia coli str. K-12 substr. MG1655: 14 reactions and 16 genes.

reaction | equation | compartment | EC | gene rule | PMID
Aspartate kinase | L Aspartate + ATP <=> 4 Phospho L aspartate + ADP | cytosol | 2.7.2.4 | thrA [b0002] or metL [b3940] or lysC [b4024] | -
Aspartate-semialdehyde dehydrogenase | L Aspartate 4 semialdehyde + NADP+ + Phosphate <=> 4 Phospho L aspartate + H + Nicotinamide adenine dinucleotide phosphate reduced | cytosol | 1.2.1.11 | asd [b3433] | -
Homoserine dehydrogenase (NADPH) | L Homoserine + NADP+ <=> L Aspartate 4 semialdehyde + H + Nicotinamide adenine dinucleotide phosphate reduced | cytosol | 1.1.1.3 | metL [b3940] or thrA [b0002] | -
Dihydrodipicolinate synthase | L Aspartate 4 semialdehyde + Pyruvate => 2 3 Dihydrodipicolinate + H + 2 H2O | cytosol | - | dapA [b2478] | -
Dihydrodipicolinate reductase (NADPH) | 2 3 Dihydrodipicolinate + H + Nicotinamide adenine dinucleotide phosphate reduced => NADP+ + 2 3 4 5 Tetrahydrodipicolinate | cytosol | 1.3.1.26 | dapB [b0031] | -
Tetrahydrodipicolinate succinylase | H2O + Succinyl CoA + 2 3 4 5 Tetrahydrodipicolinate => CoA + N Succinyl 2 L amino 6 oxoheptanedioate | cytosol | 2.3.1.117 | dapD [b0166] | -
Succinyldiaminopimelate transaminase | 2 Oxoglutarate + N Succinyl LL 2 6 diaminoheptanedioate <=> L Glutamate + N Succinyl 2 L amino 6 oxoheptanedioate | cytosol | 2.6.1.17 | - | -
Homoserine kinase | ATP + L Homoserine => ADP + H + O Phospho L homoserine | cytosol | 2.7.1.39 | thrB [b0003] | -
Threonine synthase | H2O + O Phospho L homoserine => Phosphate + L Threonine | cytosol | 4.2.3.1 | thrC [b0004] | -
THRAr | L Threonine <=> Acetaldehyde + Glycine | cytosol | - | ltaE [b0870] or glyA [b2551] | -
Succinyl-diaminopimelate desuccinylase | H2O + N Succinyl LL 2 6 diaminoheptanedioate => LL 2 6 Diaminoheptanedioate + Succinate | cytosol | 3.5.1.18 | dapE [b2472] | -
Diaminopimelate epimerase | LL 2 6 Diaminoheptanedioate <=> meso 2 6 Diaminoheptanedioate | cytosol | 5.1.1.7 | dapF [b3809] | -
Diaminopimelate decarboxylase | meso 2 6 Diaminoheptanedioate + H => CO2 + L Lysine | cytosol | 4.1.1.20 | lysA [b2838] | -
Lysine decarboxylase | H + L Lysine => 1 5 Diaminopentane + CO2 | cytosol | 4.1.1.18 | ldcC [b0186] or cadA [b4131] | -

Subsystem: Threonine and Lysine Metabolism